Transport, Outer Membrane Porin in an organism or community that the file does not name
Subsystem of AP014655.1 (sDiegoMart/coralme), a genome-scale metabolic model of an organism or community that the file does not name. It holds 109 reactions and 4 genes.
The model file names no subsystems; reactions are grouped by the subsystem or pathway that their identifiers have in BiGG, VMH, KEGG or MetaCyc, so a group may be only a fragment of its pathway.

- 4-Aminobutanoate [extracellular space] <=> 4-Aminobutanoate [periplasm]. 4-aminobutyrate transport via diffusion (extracellular to periplasm), no gene assigned.
- Acetate [extracellular space] <=> Acetate [periplasm]. Acetate transport via diffusion (extracellular to periplasm), no gene assigned.
- Adenine [extracellular space] <=> Adenine [periplasm]. Adenine transport via diffusion (extracellular to periplasm), no gene assigned.
- 2-Oxoglutarate [extracellular space] <=> 2-Oxoglutarate [periplasm]. Alpha-ketoglutarate transport via diffusion (extracellular to periplasm), no gene assigned.
- L-Alanine [extracellular space] <=> L-Alanine [periplasm]. L-alanine transport via diffusion (extracellular to periplasm), no gene assigned.
- Allantoin [extracellular space] <=> Allantoin [periplasm]. Allantoin transport via diffusion (extracellular to periplasm), no gene assigned.
- L-Arabinose [extracellular space] <=> L-Arabinose [periplasm]. L-arabinose transport via diffusion (extracellular to periplasm), no gene assigned.
- L-Aspartate [extracellular space] <=> L-Aspartate [periplasm]. L-aspartate transport via diffusion (extracellular to periplasm), no gene assigned.
- Calcium [extracellular space] <=> Calcium [periplasm]. Calcium (Ca+2) transport via diffusion (extracellular to periplasm) (EC 3.6.3.8), no gene assigned.
- Cadmium [extracellular space] <=> Cadmium [periplasm]. Cadmium (Cd+2) transport via diffusion (extracellular to periplasm), no gene assigned.
- Chloride [extracellular space] <=> Chloride [periplasm]. Chloride (Cl-1) transport via diffusion (extracellular to periplasm), no gene assigned.
- Chloramphenicol [extracellular space] <=> Chloramphenicol [periplasm]. Chloramphenicol transport via diffusion (extracellular to periplasm), no gene assigned.
- CO2 [extracellular space] <=> CO2 [periplasm]. CO2 transport via diffusion (extracellular to periplasm), encoded by G_PA_s0001 [PA_s0001].
- Co2+ [extracellular space] <=> Co2+ [periplasm]. Cobalt (Co+2) transport via diffusion (extracellular to periplasm), no gene assigned.
- L-Carnitine [extracellular space] <=> L-Carnitine [periplasm]. L-carnitine transport via diffusion (extracellular to periplasm), no gene assigned.
- Cytosine [extracellular space] <=> Cytosine [periplasm]. Cytosine transport via diffusion (extracellular to periplasm), no gene assigned.
- Cu2+ [extracellular space] <=> Cu2+ [periplasm]. Copper (Cu+2) transport via diffusion (extracellular to periplasm), no gene assigned.
- Cu+ [extracellular space] <=> Cu+ [periplasm]. Copper (Cu+1) transport via diffusion (extracellular to periplasm), no gene assigned.
- D-Lactate [extracellular space] <=> D-Lactate [periplasm]. D-lactate transport via diffusion (extracellular to periplasm), no gene assigned.
- Ethanolamine [extracellular space] <=> Ethanolamine [periplasm]. Ethanolamine transport via diffusion (extracellular), no gene assigned.
- Ethanol [extracellular space] <=> Ethanol [periplasm]. Ethanol transport via diffusion (extracellular to periplasm), no gene assigned.
- Fe2+ [extracellular space] <=> Fe2+ [periplasm]. Iron (II) transport via diffusion (extracellular to periplasm), no gene assigned.
- Formate [extracellular space] <=> Formate [periplasm]. Formate transport via diffusion (extracellular to periplasm), no gene assigned.
- Fumarate [extracellular space] <=> Fumarate [periplasm]. Fumarate transport via diffusion (extracellular to periplasm), no gene assigned.
- Sn-Glycero-3-phosphocholine [extracellular space] <=> Sn-Glycero-3-phosphocholine [periplasm]. Glycero-3-phosphocholine transport via diffusion (extracellular to periplasm), no gene assigned.
- Sn-Glycero-3-phospho-1-inositol [extracellular space] <=> Sn-Glycero-3-phospho-1-inositol [periplasm]. Glycero-3-phospho-1-inositol transport via diffusion (extracellular to periplasm), no gene assigned.
- Glycerophosphoserine [extracellular space] <=> Glycerophosphoserine [periplasm]. Glycerophosphserine transport via diffusion (extracellular to periplasm), no gene assigned.
- D-Galactonate [extracellular space] <=> D-Galactonate [periplasm]. D-galactonate transport via diffusion (extracellular to periplasm), no gene assigned.
- D-Galactarate [extracellular space] <=> D-Galactarate [periplasm]. D-galactarte transport via diffusion (extracellular to periplasm), no gene assigned.
- D-Galacturonate [extracellular space] <=> D-Galacturonate [periplasm]. D-galacturonate transport via diffusion (extracellular to periplasm), no gene assigned.
- D-Glucarate [extracellular space] <=> D-Glucarate [periplasm]. D-glucarate transport via diffusion (extracellular to periplasm), no gene assigned.
- D-Glucose [extracellular space] <=> D-Glucose [periplasm]. Glucose transport via diffusion (extracellular to periplasm), encoded by G_PA14_23030 [PA14_23030].
- D-Glucuronate [extracellular space] <=> D-Glucuronate [periplasm]. D-glucuronat transport via diffusion (extracellular to periplasm), no gene assigned.
- D-Glyceraldehyde [extracellular space] <=> D-Glyceraldehyde [periplasm]. Glyceraldehyde transport via diffusion (extracellular to periplasm), no gene assigned.
- Glycine betaine [extracellular space] <=> Glycine betaine [periplasm]. Glycine betaine transport via diffusion (extracellular to periplasm), no gene assigned.
- Glycerol 2-phosphate [extracellular space] <=> Glycerol 2-phosphate [periplasm]. Glycerol-2-phosphate transport via diffusion (extracellular to periplasm), no gene assigned.
- Glycerol [extracellular space] <=> Glycerol [periplasm]. Glycerol transport via diffusion (extracellular to periplasm), encoded by G_PA14_23030 [PA14_23030].
- H2O [extracellular space] <=> H2O [periplasm]. H2O transport via diffusion (extracellular to periplasm), encoded by G_PA_s0001 [PA_s0001].
- H2 [extracellular space] <=> H2 [periplasm]. Hydrogen transport via diffusion (extracellular to periplasm), no gene assigned.
- Hg2+ [extracellular space] <=> Hg2+ [periplasm]. Mercury (Hg+2) transport via diffusion (extracellular to periplasm), no gene assigned.
- L-Homoserine [extracellular space] <=> L-Homoserine [periplasm]. L-homoserine transport via diffusion (extracellular to periplasm), no gene assigned.
- H+ [extracellular space] <=> H+ [periplasm]. Proton transport via diffusion (extracellular to periplasm), no gene assigned.
- Hypoxanthine [extracellular space] <=> Hypoxanthine [periplasm]. Hypoxanthine transport via diffusion (extracellular to periplasm), no gene assigned.
- L-Isoleucine [extracellular space] <=> L-Isoleucine [periplasm]. L-isoleucine transport via diffusion (extracellular to periplasm), no gene assigned.
- Myo-Inositol [extracellular space] <=> Myo-Inositol [periplasm]. Inositol transport via diffusion (extracellular to periplasm), no gene assigned.
- Potassium [extracellular space] <=> Potassium [periplasm]. Potassium transport via diffusion (extracellular to periplasm), no gene assigned.
- L-Leucine [extracellular space] <=> L-Leucine [periplasm]. L-leucine transport via diffusion (extracellular to periplasm), no gene assigned.
- L-Lactate [extracellular space] <=> L-Lactate [periplasm]. L-lactate transport via diffusion (extracellular to periplasm), no gene assigned.
- L-Malate [extracellular space] <=> L-Malate [periplasm]. Malate transport via diffusion (extracellular to periplasm), no gene assigned.
- Methanol [extracellular space] <=> Methanol [periplasm]. Methanol transport via diffusion (extracellular to periplasm), encoded by G_PA_s0001 [PA_s0001].
- Magnesium [extracellular space] <=> Magnesium [periplasm]. Magnesium (Mg+2) transport via diffusion (extracellular to periplasm), no gene assigned.
- Mn2+ [extracellular space] <=> Mn2+ [periplasm]. Manganese (Mn+2) transport via diffusion (extracellular to periplasm), no gene assigned.
- Molybdate [extracellular space] <=> Molybdate [periplasm]. Molybdate transport via diffusion (extracellular to periplasm), no gene assigned.
- Sodium [extracellular space] <=> Sodium [periplasm]. Sodium transport via diffusion (extracellular to periplasm), no gene assigned.
- Ammonium [extracellular space] <=> Ammonium [periplasm]. Ammonia transport via diffusion (extracellular to periplasm), no gene assigned.
- Nickel [extracellular space] <=> Nickel [periplasm]. Nickel transport via diffusion (extracellular to periplasm), no gene assigned.
- Nitrite [extracellular space] <=> Nitrite [periplasm]. Nitrite transport via diffusion (extracellular to periplasm), no gene assigned.
- Nitric oxide [extracellular space] <=> Nitric oxide [periplasm]. Nitric oxide transport via diffusion (extracellular to periplasm), no gene assigned.
- Oxaloacetate [extracellular space] <=> Oxaloacetate [periplasm]. Oxaloacetate transport via diffusion extracellular to periplasm (EC 5.3.2.2), no gene assigned.
- Orotate [extracellular space] <=> Orotate [periplasm]. Orotate transport via diffusion (extracellular to periplasm), no gene assigned.
- L-Phenylalanine [extracellular space] <=> L-Phenylalanine [periplasm]. L-phenylalanine transport via diffusion (extracellular to periplasm), no gene assigned.
- Phosphate [extracellular space] <=> Phosphate [periplasm]. Phosphate transport via diffusion (extracellular to periplasm), encoded by G_PA14_21620 [PA14_21620].
- Propionate (n-C3:0) [extracellular space] <=> Propionate (n-C3:0) [periplasm]. Propionate transport via diffusion, no gene assigned.
- Phenylpropanoate [extracellular space] <=> Phenylpropanoate [periplasm]. 3-phenylpropionate transport via diffusion (extracellular to periplasm), no gene assigned.
- Phosphonate [extracellular space] <=> Phosphonate [periplasm]. Phosphonate transport via diffusion (extracellular to periplasm), no gene assigned.
- Pyruvate [extracellular space] <=> Pyruvate [periplasm]. Pyruvate transport via diffusion (extracellular to periplasm), no gene assigned.
- D-Ribose [extracellular space] <=> D-Ribose [periplasm]. Ribose transport via diffusion (extracellular to periplasm), no gene assigned.
- Sulfite [extracellular space] <=> Sulfite [periplasm]. Sulfite transport via diffusion (extracellular to periplasm), no gene assigned.
- Sulfate [extracellular space] <=> Sulfate [periplasm]. Sulfate transport via diffusion (extracellular to periplasm), no gene assigned.
- Succinate [extracellular space] <=> Succinate [periplasm]. Succinate transport via diffusion (extracellular to periplasm), no gene assigned.
- D-tartrate [extracellular space] <=> D-tartrate [periplasm]. D-tartrate transport via diffusion (extracellular to periplasm), no gene assigned.
- L-Tryptophan [extracellular space] <=> L-Tryptophan [periplasm]. L-tryptophan transport via diffusion (extracellular to periplasm), no gene assigned.
- Thiosulfate [extracellular space] <=> Thiosulfate [periplasm]. Thiosulfate transport via diffusion (extracellular to periplasm), no gene assigned.
- Tetracycline [extracellular space] <=> Tetracycline [periplasm]. Tetracycline transport via diffusion (extracellular to periplasm), no gene assigned.
- L-Tyrosine [extracellular space] <=> L-Tyrosine [periplasm]. L-tyrosine transport via diffusion (extracellular to periplasm) (EC 3.4.21.-), encoded by G_PA14_32270 [MT1_0328].
- Urea [extracellular space] <=> Urea [periplasm]. Urea transport via diffusion (extracellular to periplasm), no gene assigned.
- L-Valine [extracellular space] <=> L-Valine [periplasm]. L-valine transport via diffusion (extracellular to periplasm), no gene assigned.
- Xanthine [extracellular space] <=> Xanthine [periplasm]. Xanthine transport via diffusion (extracellular to periplasm), no gene assigned.
- Zinc [extracellular space] <=> Zinc [periplasm]. Zinc (Zn+2) transport via diffusion (extracellular to periplasm), no gene assigned.
- L-Asparagine [extracellular space] <=> L-Asparagine [periplasm]. L-asparagine transport via diffusion (extracellular to periplasm), no gene assigned.
- Arsenite [extracellular space] <=> Arsenite [periplasm]. Arsenite transport via diffusion (extracellular to periplasm), no gene assigned.
- L-Glutamine [extracellular space] <=> L-Glutamine [periplasm]. L-glutamine transport via diffusion (extracellular to periplasm), no gene assigned.
- D-Malate [extracellular space] <=> D-Malate [periplasm]. D-Malate transport via diffusion (extracellular to periplasm), no gene assigned.
- Deoxyinosine [extracellular space] <=> Deoxyinosine [periplasm]. Deoxyinosine transport via diffusion (extracellular to periplasm), no gene assigned.
- Cytidine [extracellular space] <=> Cytidine [periplasm]. Cytidine transport via diffusion (extracellular to periplasm), no gene assigned.
- Thiamin [extracellular space] <=> Thiamin [periplasm]. Thiamine transport via diffusion (extracellular to periplasm), no gene assigned.
- Deoxyguanosine [extracellular space] <=> Deoxyguanosine [periplasm]. Deoxyguanosine transport via diffusion (extracellular to periplasm), no gene assigned.
- L-Ascorbate [extracellular space] <=> L-Ascorbate [periplasm]. L-ascorbate transport via diffusion (extracellular to periplasm), no gene assigned.
- D-Gluconate [extracellular space] <=> D-Gluconate [periplasm]. D-gluconate transport via diffusion (extracellular to periplasm), no gene assigned.
- Hydrogen sulfide [extracellular space] <=> Hydrogen sulfide [periplasm]. H2s transport via diffusion (extracellular to periplasm), no gene assigned.
- L-Methionine [extracellular space] <=> L-Methionine [periplasm]. L-methionine transport via diffusion (extracellular to periplasm), no gene assigned.
- Uracil [extracellular space] <=> Uracil [periplasm]. Uracil transport via diffusion (extracellular to periplasm), no gene assigned.
- Shikimate [extracellular space] <=> Shikimate [periplasm]. Shikimate transport via diffusion (extracellular to periplasm), no gene assigned.
- D-Methionine [extracellular space] <=> D-Methionine [periplasm]. D-methionine transport via diffusion (extracellular to periplasm), no gene assigned.
- O2 [extracellular space] <=> O2 [periplasm]. Oxygen transport via diffusion (extracellular to periplasm), encoded by G_PA_s0001 [PA_s0001].
- L-Serine [extracellular space] <=> L-Serine [periplasm]. L-serine transport via diffusion (extracellular to periplasm), no gene assigned.
- Ornithine [extracellular space] <=> Ornithine [periplasm]. Ornithine transport via diffusion (extracellular to periplasm), no gene assigned.
- Butyrate (n-C4:0) [extracellular space] <=> Butyrate (n-C4:0) [periplasm]. Butyrate transport via diffusion (extracellular to periplasm), no gene assigned.
- D-Alanine [extracellular space] <=> D-Alanine [periplasm]. D-Alanine transport via diffusion (extracellular to periplasm), no gene assigned.
- Nitrate [extracellular space] <=> Nitrate [periplasm]. Nitrate transport via diffusion (extracellular to periplasm), no gene assigned.
- Glycolate [periplasm] => Glycolate [extracellular space]. Glycolate transport via diffusion (extracellular to periplasm), no gene assigned.
- H2O2 [extracellular space] <=> Hydrogen peroxide [periplasm]. Hydrogen peroxide transport via diffusion (external), no gene assigned.
- Tyramine [extracellular space] <=> Tyramine [periplasm]. Tyramine transport via diffusion (extracellular to periplasm), no gene assigned.
- Acetoacetate [extracellular space] <=> Acetoacetate [periplasm]. Acetoacetate transport via diffusion (extracellular to periplasm), no gene assigned.
- Beta-Alanine [extracellular space] <=> Beta-Alanine [periplasm]. Beta-alanine transport via diffusion (extracellular to periplasm), no gene assigned.
- D-Fructose [extracellular space] <=> D-Fructose [periplasm]. D-fructose transport via diffusion (extracellular to periplasm), encoded by G_PA14_23030 [PA14_23030].
- Putrescine [extracellular space] <=> Putrescine [periplasm]. Putrescine transport via diffusion (extracellular to periplasm), no gene assigned.
- Spermidine [extracellular space] <=> Spermidine [periplasm]. Spermidine transport via diffusion (extracellular to periplasm), no gene assigned.
- Sucrose [extracellular space] <=> Sucrose [periplasm]. Sucrose transport transport via diffusion (extracellular to periplasm), no gene assigned.